A KEGG organism pathway
Organism: Burkholderia sp. PAMC 26561 (Prokaryotes > Bacteria > Betaproteobacteria > Burkholderia)
Projected from a reference pathway through KEGG orthologs, so not all of it need apply to this organism.

[Genes]
  AXG89_12715: transcription-repair coupling factor [K03723; EC 5.6.2.4]
  AXG89_07420: ABC-ATPase UvrA [K03701]
  AXG89_18065: excinuclease ABC subunit A [K03701]
  AXG89_22180: excinuclease ABC subunit A [K03701]
  AXG89_00055: excinuclease ABC subunit B [K03702]
  AXG89_00955: excinuclease ABC subunit C [K03703]
  AXG89_00545: DNA helicase II [K03657; EC 5.6.2.4]
  AXG89_01235: ATP-dependent DNA helicase [K03657; EC 5.6.2.4]
  AXG89_20300: DNA polymerase I [K02335; EC 2.7.7.7]
  ligA (AXG89_11915): DNA ligase (NAD(+)) LigA [K01972; EC 6.5.1.2]
  AXG89_22365: ATP-dependent DNA helicase [K10844; EC 5.6.2.3]

Name of this pathway: Nucleotide excision repair - Burkholderia sp. PAMC 26561
KEGG pathway bum03420
Class: Genetic Information Processing > Replication and repair
